menaquinol-13 biosynthesis in an organism or community that the file does not name
Subsystem of filtered-Reactions.tbl (DriesClose/Validation-PaRMMoSaHN), a genome-scale metabolic model of an organism or community that the file does not name. It holds 3 reactions and 1 gene.

reaction | equation | compartment | EC | gene rule | PMID
rxn04674_c0: rxn04674 | S-Adenosyl-L-methionine + Demethylphylloquinone -> H+ + S-Adenosyl-homocysteine + Vitamin K1 | cytosol | 2.1.1.163 | EABAIN_09005 | -
rxn08130_c0: S-adenosylmethione:2-demthylmenaquinole methyltransferase (menaquinone 8) | S-Adenosyl-L-methionine + 2-Demethylmenaquinol 8 -> H+ + S-Adenosyl-homocysteine + Menaquinol 8 | cytosol | 2.1.1.163 | EABAIN_09005 | -
rxn25456_c0: RXN-9220 | S-Adenosyl-L-methionine + 2-[(2E,6E,10E,14E,18E)-3,7,11,15,19,23-hexamethyltetracosa-2,6,10,14,18,22-hexaen-1-yl]naphthalene-1,4-diol -> H+ + S-Adenosyl-homocysteine + Menaquinol6 | cytosol | 2.1.1.163 | EABAIN_09005 | -